One subsystem of 82135.15 (emmamglass/ProbioticsAndWomensHealth), a genome-scale metabolic model of Fannyhessea vaginae: 6 reactions and 9 genes.
The model file names no subsystems; reactions are grouped by the subsystem or pathway that their identifiers have in BiGG, VMH, KEGG or MetaCyc, so a group may be only a fragment of its pathway.
Gene identifiers with a prefix, such as ols:Olsu_0095, appear to be sequence matches in KEGG and can belong to other species.

reaction | equation | compartment | EC | gene rule | PMID
Phenylalanine Transaminase | L-Glutamate + Phenylpyruvate <=> 2-Oxoglutarate + L-Phenylalanine | cytosol | 2.6.1.1, 2.6.1.5, 2.6.1.57 | ols:Olsu_0095 or mdv:C5Q96_00430 | -
N-Benzoylglycine amidohydrolase | Hippurate + H2O <=> Benzoate + Glycine | cytosol | 3.5.1.32 | srl:SOD_c31190 | -
Phenylglyoxylate:Nad+ Oxidoreductase (Coa Benzoylating) | NAD + CoA + Benzoylformate <=> Benzoyl-CoA + NADH + CO2 | cytosol | 1.2.1.58 | magx:XM1_3887 | -
2-phenylacetamide amidohydrolase | 2-Phenylacetamide + H2O + H+ <=> NH3 + PACT | cytosol | 3.5.1.4 | lagg:B0E33_10030 | -
Phenylacetate-Coa Ligase | PACT + ATP + CoA => Phenylacetyl-CoA + PPi + AMP + 2 H+ | cytosol | 6.2.1.30 | dba:Dbac_1405 or dalk:DSCA_28400 or dov:DSCO28_35770 | -
Acetaldehyde Dehydrogenase (Acetylating) | NAD + CoA + Acetaldehyde <=> NADH + Acetyl-CoA + H+ | cytosol | 1.2.1.10 | ols:Olsu_0802 | -

Genes: ols:Olsu_0095, mdv:C5Q96_00430, srl:SOD_c31190, magx:XM1_3887, dba:Dbac_1405, dalk:DSCA_28400, dov:DSCO28_35770, lagg:B0E33_10030, ols:Olsu_0802

Subsystem: Phenylalanine metabolism